# DNA replication - Aliarcobacter butzleri ED-1
KEGG pathway abt03030
Organism: Aliarcobacter butzleri ED-1 (Prokaryotes > Bacteria > Campylobacterota > Aliarcobacter)
Genes are placed on KEGG's reference pathway by orthology. The organism may not use every step.
Class: Genetic Information Processing > Replication and repair

A complex network of interacting proteins and enzymes is required for DNA replication. Generally, DNA replication follows a multistep enzymatic pathway. At the DNA replication fork, a DNA helicase (DnaB or MCM complex) precedes the DNA synthetic machinery and unwinds the duplex parental DNA in cooperation with the SSB or RPA. On the leading strand, replication occurs continuously in a 5 to 3 direction, whereas on the lagging strand, DNA replication occurs discontinuously by synthesis and joining of short Okazaki fragments. In prokaryotes, the leading strand replication apparatus consists of a DNA polymerase (pol III core), a sliding clamp (beta), and a clamp loader (gamma delta complex). The DNA primase (DnaG) is needed to form RNA primers. Normally, during replication of the lagging-strand DNA template, an RNA primer is removed either by an RNase H or by the 5 to 3 exonuclease activity of DNA pol I, and the DNA ligase joins the Okazaki fragments. In eukaryotes, three DNA polymerases (alpha, delta, and epsilon) have been identified. DNA primase forms a permanent complex with DNA polymerase alpha. PCNA and RFC function as a clamp and a clamp loader. FEN 1 and RNase H1 remove the RNA from the Okazaki fragments and DNA ligase I joins the DNA.

## Genes
  ABED_0472: DNA polymerase III epsilon subunit [K02342; EC 2.7.7.7]
  ABED_0478: DNA polymerase III epsilon subunit [K02342; EC 2.7.7.7]
  ABED_0781: DNA polymerase III epsilon subunit [K02342; EC 2.7.7.7]
  ABED_2073: DNA polymerase III alpha subunit [K02337; EC 2.7.7.7]
  ABED_0268: DNA polymerase III gamma and tau subunits [K02343; EC 2.7.7.7]
  ABED_1130: putative DNA polymerase III delta prime subunit [K02341; EC 2.7.7.7]
  ABED_0222: DNA polymerase III delta subunit [K02340; EC 2.7.7.7]
  ABED_0002: DNA polymerase III beta subunit [K02338; EC 2.7.7.7]
  ABED_0615: replicative DNA helicase [K02314; EC 5.6.2.3]
  ABED_1495: DNA primase [K02316; EC 2.7.7.101]
  ABED_0224: single-strand DNA binding protein [K03111]
  ABED_1367: putative ribonuclease H [K03469; EC 3.1.26.4]
  ABED_1385: ribonuclease HI [K03469; EC 3.1.26.4]
  ABED_1510: ribonuclease HII [K03470; EC 3.1.26.4]
  ABED_1018: NAD-dependent DNA ligase [K01972; EC 6.5.1.2]
  ABED_1058: conserved hypothetical protein
